AGORA2 Streptococcus pyogenes MGAS8232: Cell wall biosynthesis
Organism: Streptococcus pyogenes MGAS8232
57 reactions and 21 genes.

1. CDP-glycerol polyglycerophosphate glycerophosphotransferase (CDPGLYCGPT)
   N-Acetyl-beta-D-mannosaminyl-1,4-N-acetyl-D- glucosaminyldiphosphoundecaprenol + 45 CDPglycerol <-> 45 CMP + 45 H+ + Prenol-45n teichoic acid  (cytosol)
   MetaNetX MNXR28650

2. D-alanine-polyphosphoribitol ligase (ALAPGPL)
   45 D-alanine + 45 ATP + Prenol-45n teichoic acid -> 45 AMP + 45 H2O + 45 Diphosphate + Prenol-45n teichoic acid-alanine substituted  (cytosol)
   Genes: SPYM18_RS05750 and SPYM18_RS05740 and SPYM18_RS05735 and SPYM18_RS05745
   MetaNetX MNXR28649

3. Teichoic acid D-alanine substituted export (TECAAE)
   Peptidoglycan polymer (n-1 subunits) + Prenol-45n teichoic acid-alanine substituted <-> glycerol teichoic acid (n=45), linked, D-ala substituted + Undecaprenyl phosphate  (cytosol)
   MetaNetX MNXR28654

4. UDP-N-acetylglucosamine:undecaprenylphosphate N-acetylglucosamine -1-phosphate transferase (ACGAMT), EC 2.7.8.33
   UDP-N-acetyl-alpha-D-glucosamine(2-) + Undecaprenyl phosphate -> UMP + Undecaprenyl diphospho N-acetyl-glucosamine  (cytosol)
   Genes: SPYM18_RS01300
   MetaNetX MNXR81467

5. Minor teichoic acid synthesis (n=30) (TECA4S)
   H2O + 30 UDP-N-acetyl-D-galactosamine(2-) + 30 UDPglucose <-> minor teichoic acid (acetylgalactosamine glucose phosphate, n=30) + 30 UDP + 30 UMP  (cytosol)
   MetaNetX MNXR84311

6. phospho-N-acetylmuramoyl-pentapeptide-transferase (gamma-glutamate) (PAPPT2), EC 2.7.8.13
   UDP-N-acetylmuramoyl-L-alanyl-gamma-D-glutamyl-L-lysyl-D-alanyl-D-alanine + Undecaprenyl phosphate -> Undecaprenyl-diphospho-N-acetylmuramoyl-L-alanyl-gamma-D-glutamyl-L-lysyl-D-alanyl-D-alanine + UMP  (cytosol)
   Genes: SPYM18_RS07210
   MetaNetX MNXR55822

7. UDP-N-acetylglucosamine-N-acetylmuramyl-(pentapeptide)pyrophosphoryl-undecaprenol N-acetylglucosamine transferase (UAGPT2), EC 2.4.1.227
   Undecaprenyl-diphospho-N-acetylmuramoyl-L-alanyl-gamma-D-glutamyl-L-lysyl-D-alanyl-D-alanine + UDP-N-acetyl-alpha-D-glucosamine(2-) -> H+ + Undecaprenyl-diphospho-N-acetylmuramoyl-(N-acetylglucosamine)-L-alanyl-gamma-D-glutamyl-L-lysyl-D-alanyl-D-alanine + UDP  (cytosol)
   Genes: SPYM18_RS06635
   MetaNetX MNXR55984

8. glutamine synthetase (uaaGgla) (GLNSP2), EC 6.3.1.2
   ATP + Ammonium + Undecaprenyl-diphospho-N-acetylmuramoyl-(N-acetylglucosamine)-L-alanyl-gamma-D-glutamyl-L-lysyl-D-alanyl-D-alanine -> ADP + H+ + phosphate + Undecaprenyl-diphospho-N-acetylmuramoyl-(N-acetylglucosamine)-L-alanyl-D-isoglutaminyl-L-lysyl-D-alanyl-D-alanine  (cytosol)
   Genes: SPYM18_RS08375
   MetaNetX MNXR83020

9. phospho-N-acetylmuramoyl-pentapeptide-transferase (meso-2,6-diaminopimelate) (PAPPT3), EC 2.7.8.13
   Undecaprenyl phosphate + UDP-N-acetylmuramoyl-L-alanyl-D-glutamyl-meso-2,6-diaminopimeloyl-D-alanyl-D-alanine -> Undecaprenyl-diphospho-N-acetylmuramoyl-L-alanyl-D-glutamyl-meso-2,6-diaminopimeloyl-D-alanyl-D-alanine + UMP  (cytosol)
   Genes: SPYM18_RS07210
   MetaNetX MNXR4101

10. UDP-N-acetylglucosamine-N-acetylmuramyl-(pentapeptide)pyrophosphoryl-undecaprenol N-acetylglucosamine transferase (UAGPT3), EC 2.4.1.227
   UDP-N-acetyl-alpha-D-glucosamine(2-) + Undecaprenyl-diphospho-N-acetylmuramoyl-L-alanyl-D-glutamyl-meso-2,6-diaminopimeloyl-D-alanyl-D-alanine -> H+ + Undecaprenyl-diphospho-N-acetylmuramoyl-(N-acetylglucosamine)-L-ala-D-glu-meso-2,6-diaminopimeloyl-D-ala-D-ala + UDP  (cytosol)
   Genes: SPYM18_RS06635
   MetaNetX MNXR55985

11. glutamine synthetase (uaagmda) (GLNSP3), EC 6.3.1.2
   ATP + Ammonium + Undecaprenyl-diphospho-N-acetylmuramoyl-(N-acetylglucosamine)-L-ala-D-glu-meso-2,6-diaminopimeloyl-D-ala-D-ala -> ADP + H+ + phosphate + Undecaprenyl-diphospho-N-acetylmuramoyl-(N-acetylglucosamine)-L-alanyl-D-glutaminyl-meso-2,6-diaminopimeloyl-D-alanyl-D-alanine  (cytosol)
   Genes: SPYM18_RS08375
   MetaNetX MNXR83021

12. Peptidoglycan subunit synthesis (PEPGLY)
   Peptidoglycan polymer (n-1 subunits) + H+ + Undecaprenyl-diphospho-N-acetylmuramoyl-(N-acetylglucosamine)-L-ala-D-glu-meso-2,6-diaminopimeloyl-D-ala-D-ala -> Peptidoglycan polymer (n subunits) + CO2 + Undecaprenyl diphosphate  (cytosol)
   Genes: SPYM18_RS09080 or SPYM18_RS07160 or SPYM18_RS00625
   MetaNetX MNXR67415

13. undecaprenyl-diphosphatase (UDCPDP), EC 3.6.1.27
   H2O + Undecaprenyl diphosphate -> H+ + phosphate + Undecaprenyl phosphate  (cytosol)
   Genes: SPYM18_RS01290
   MetaNetX MNXR55989

14. Teichoic acid glucose substituted export (TECAGE)
   Peptidoglycan polymer (n-1 subunits) + Prenol-45n teichoic acid-glucose substituted <-> glycerol teichoic acid (n=45), linked, glucose substituted + Undecaprenyl phosphate  (cytosol)
   MetaNetX MNXR28653

15. Teichoic acid unsubstituted export (TECAUE)
   Peptidoglycan polymer (n-1 subunits) + Prenol-45n teichoic acid <-> glycerol teichoic acid (n=45), linked, unsubstituted + Undecaprenyl phosphate  (cytosol)
   MetaNetX MNXR28652

16. Polyglycerol-phosphate alpha-glucosyltransferase (PGPGT)
   Prenol-45n teichoic acid + 45 UDPglucose <-> 45 H+ + Prenol-45n teichoic acid-glucose substituted + 45 UDP  (cytosol)
   MetaNetX MNXR80491

17. glucosamine-1-phosphate N-acetyltransferase (G1PACT), EC 2.3.1.157
   Acetyl-CoA + D-Glucosamine 1-phosphate -> N-Acetyl-D-glucosamine 1-phosphate + CoA + H+  (cytosol)
   Genes: SPYM18_RS02140 and SPYM18_RS02140
   MetaNetX MNXR2417

18. glutamine synthetase (uaaAgld) (GLNSP1), EC 6.3.1.2
   ATP + Ammonium + Undecaprenyl-diphospho-N-acetylmuramoyl-(N-acetylglucosamine)-L-alanyl-D-glutamyl-L-lysyl-D-alanyl-D-alanine -> ADP + H+ + phosphate + Undecaprenyl-diphospho-N-acetylmuramoyl-(N-acetylglucosamine)-L-alanyl-D-glutaminyl-L-lysyl-D-alanyl-D-alanine  (cytosol)
   Genes: SPYM18_RS08375
   MetaNetX MNXR83019

19. Hexadecanoyl(palmitoyl)-glycerol-3-phosphate O-acyltransferase (HDG3PACT)
   Glycerol 3-phosphate + fa6coa,Iso-C16:0 CoA Isohexadecanoyl-CoA <-> 1-hexadecanoyl-sn-glycerol 3-phosphate + CoA  (cytosol)
   Genes: SPYM18_RS00255 and SPYM18_RS04165
   MetaNetX MNXR80496

20. isoheptadecanoyl-UDP-glucosyltransferase (monoglucosyl) (IHDUDPMG)
   1,2-Diisoheptadecanoyl-sn-glycerol + UDPglucose <-> H+ + Monoglucosyl-1,2 diisoheptadecanoylglycerol + UDP  (cytosol)
   MetaNetX MNXR80528

21. isoheptadecanoyl-UDP-glucosyltransferase (diglucosyl) (IHDUDPG)
   Monoglucosyl-1,2 diisoheptadecanoylglycerol + UDPglucose <-> Diglucosyl-1,2 diisoheptadecanoylglycerol + H+ + UDP  (cytosol)
   MetaNetX MNXR80519

22. isoheptadecanoyl-lipoteichoic acid synthesis (n=24), linked, unsubstituted (TECA1SI17), EC 2.7.8.12
   24 CDPglycerol + Diglucosyl-1,2 diisoheptadecanoylglycerol <-> 24 CMP + 24 H+ + Isoheptadecanoyllipoteichoic acid (n=24), linked, unsubstituted  (cytosol)
   MetaNetX MNXR28749

23. Isoheptadecanoyl-lipoteichoic acid synthesis n=24 linked glucose substituted (TECA2SI17)
   Isoheptadecanoyllipoteichoic acid (n=24), linked, unsubstituted + 24 UDPglucose <-> 24 H+ + Isoheptadecanoyllipoteichoic acid (n=24), linked, glucose substituted + 24 UDP  (cytosol)
   MetaNetX MNXR80537

24. Isoheptadecanoyl-lipoteichoic acid synthesis n=24 unlinked D-alanine substituted (TECA3SI17)
   24 D-alanine + 24 ATP + Isoheptadecanoyllipoteichoic acid (n=24), linked, unsubstituted -> 24 AMP + 24 H2O + Isoheptadecanoyllipoteichoic acid (n=24), linked, D-alanine substituted + 24 Diphosphate  (cytosol)
   Genes: SPYM18_RS05735
   MetaNetX MNXR28776

25. isoheptadecanoyl-lipoteichoic acid synthesis (n=24), linked, N-acetylglucosamine substituted (TECA5SI17), EC 2.7.8.-
   Isoheptadecanoyllipoteichoic acid (n=24), linked, unsubstituted + 24 UDP-N-acetyl-alpha-D-glucosamine(2-) <-> 24 H+ + Isoheptadecanoyllipoteichoic acid (n=24), linked, N-acetyl-D-glucosamine + 24 UDP  (cytosol)
   Genes: SPYM18_RS01300
   MetaNetX MNXR67457

26. phosphoglucosamine mutase (PGAMT), EC 5.4.2.10
   D-Glucosamine 1-phosphate <-> D-Glucosamine 6-phosphate  (cytosol)
   Genes: SPYM18_RS04415
   MetaNetX MNXR4183

27. Stearoyl-glycerol-3-phosphate O-acyltransferase (SGAT)
   Glycerol 3-phosphate + Stearoyl-CoA (n-C18:0CoA) -> 1-octadecanoyl-sn-glycerol 3-phosphate + CoA  (cytosol)
   Genes: SPYM18_RS00255 and SPYM18_RS04165
   MetaNetX MNXR92341

28. Stearoyl-UDP-glucosyltransferase monoglucosyl (SUDPMGT)
   1,2-Diacyl-sn-glycerol (dioctadecanoyl, n-C18:0) + UDPglucose -> H+ + Monoglucosyl-1,2 distearoylglycerol + UDP  (cytosol)
   MetaNetX MNXR94335

29. Stearoyl-UDP-glucosyltransferase diglucosyl (SUDPDGT)
   Monoglucosyl-1,2 distearoylglycerol + UDPglucose -> Diglucosyl-1,2 distearoylglycerol + H+ + UDP  (cytosol)
   MetaNetX MNXR80518

30. stearoyl-lipoteichoic acid synthesis (n=24), linked, unsubstituted (TECA1S180), EC 2.7.8.12
   24 CDPglycerol + Diglucosyl-1,2 distearoylglycerol <-> 24 CMP + 24 H+ + Stearoyllipoteichoic acid (n=24), linked, unsubstituted  (cytosol)
   MetaNetX MNXR28748

31. Stearoyl-lipoteichoic acsd synthesis n=24 linked glucose substituted (TECA2S180)
   Stearoyllipoteichoic acid (n=24), linked, unsubstituted + 24 UDPglucose <-> 24 H+ + Stearoyllipoteichoic acid (n=24), linked, glucose substituted + 24 UDP  (cytosol)
   MetaNetX MNXR80536

32. Stearoyl-lipoteichoic acid synthesis n=24 unlinked D-alanine substituted (TECA3S180)
   24 D-alanine + 24 ATP + Stearoyllipoteichoic acid (n=24), linked, unsubstituted -> 24 AMP + 24 H2O + 24 Diphosphate + Stearoyllipoteichoic acid (n=24), linked, D-alanine substituted  (cytosol)
   Genes: SPYM18_RS05735
   MetaNetX MNXR28775

33. stearoyl-lipoteichoic acid synthesis (n=24), linked, N-acetylglucosamine substituted (TECA5S180), EC 2.7.8.-
   Stearoyllipoteichoic acid (n=24), linked, unsubstituted + 24 UDP-N-acetyl-alpha-D-glucosamine(2-) <-> 24 H+ + Stearoyllipoteichoic acid (n=24), linked, N-acetyl-D-glucosamine + 24 UDP  (cytosol)
   Genes: SPYM18_RS01300
   MetaNetX MNXR67456

34. Tetradecanoyl-CoA(myristoyl)-glycerol-3-phosphate O-acyltransferase (TDG3PACT)
   Glycerol 3-phosphate + Tetradecanoyl-CoA (n-C14:0CoA) <-> 1-tetradecanoyl-sn-glycerol 3-phosphate + CoA  (cytosol)
   Genes: SPYM18_RS00255 and SPYM18_RS04165
   MetaNetX MNXR28660

35. DTDP-4-Dehydrorhamnose 3, 5-Epimerase (TDPDRE), EC 5.1.3.13
   dTDP-4-dehydro-6-deoxy-alpha-D-glucose(2-) -> dTDP-4-dehydro-6-deoxy-L-mannose(2-)  (cytosol)
   Genes: SPYM18_RS04295
   MetaNetX MNXR74752

36. anteisoheptadecanoyl-lipoteichoic acid synthesis (n=24), linked, unsubstituted (TECA1SAI17), EC 2.7.8.12
   24 CDPglycerol + Diglucosyl-1,2 dianteisoheptadecanoylglycerol <-> Anteisoheptadecanoyllipoteichoic acid (n=24), linked, unsubstituted + 24 CMP + 24 H+  (cytosol)
   MetaNetX MNXR28750

37. Anteisoheptadecanoyl-lipoteichoic acid synthesis n=24 linked glucose substituted (TECA2SAI17)
   Anteisoheptadecanoyllipoteichoic acid (n=24), linked, unsubstituted + 24 UDPglucose <-> Anteisoheptadecanoyllipoteichoic acid (n=24), linked, glucose substituted + 24 H+ + 24 UDP  (cytosol)
   MetaNetX MNXR80538

38. Anteisoheptadecanoyl-lipoteichoic acid synthesis n=24 unlinked D-alanine substituted (TECA3SAI17)
   Anteisoheptadecanoyllipoteichoic acid (n=24), linked, unsubstituted + 24 D-alanine + 24 ATP -> Anteisoheptadecanoyllipoteichoic acid (n=24), linked, D-alanine substituted + 24 AMP + 24 H2O + 24 Diphosphate  (cytosol)
   Genes: SPYM18_RS05735
   MetaNetX MNXR28777

39. anteisoheptadecanoyl-lipoteichoic acid synthesis (n=24), linked, N-acetylglucosamine substituted (TECA5SAI17), EC 2.7.8.-
   Anteisoheptadecanoyllipoteichoic acid (n=24), linked, unsubstituted + 24 UDP-N-acetyl-alpha-D-glucosamine(2-) <-> Anteisoheptadecanoyllipoteichoic acid (n=24), linked, N-acetyl-D-glucosamine + 24 H+ + 24 UDP  (cytosol)
   Genes: SPYM18_RS01300
   MetaNetX MNXR67458

40. Myristoyl-lipoteichoic acid synthesis n=24 unlinked D-alanine substituted (TECA3S140)
   24 D-alanine + 24 ATP + Myristoyllipoteichoic acid (n=24), linked, unsubstituted -> 24 AMP + 24 H2O + Myristoyllipoteichoic acid (n=24), linked, D-alanine substituted + 24 Diphosphate  (cytosol)
   Genes: SPYM18_RS05735
   MetaNetX MNXR94336

41. Palmitoyl-lipoteichoic acid synthesis n=24 unlinked D-alanine substituted (TECA3S160)
   24 D-alanine + 24 ATP + Palmitoyllipoteichoic acid (n=24), linked, unsubstituted -> 24 AMP + 24 H2O + Palmitoyllipoteichoic acid (n=24), linked, D-alanine substituted + 24 Diphosphate  (cytosol)
   Genes: SPYM18_RS05735
   MetaNetX MNXR28773

42. Anteisopentadecanoyl-lipoteichoic acid synthesis n=24 unlinked D-alanine substituted (TECA3SAI15)
   Anteisopentadecanoyllipoteichoic acid (n=24), linked, unsubstituted + 24 D-alanine + 24 ATP -> Anteisopentadecanoyllipoteichoic acid (n=24), linked, D-alanine substituted + 24 AMP + 24 H2O + 24 Diphosphate  (cytosol)
   Genes: SPYM18_RS05735
   MetaNetX MNXR80543

43. Isotetradecanoyl-lipoteichoic acid synthesis n=24 unlinked D-alanine substituted (TECA3SI14)
   24 D-alanine + 24 ATP + Isotetradecanoyllipoteichoic acid (n=24), linked, unsubstituted -> 24 AMP + 24 H2O + Isotetradecanoyllipoteichoic acid (n=24), linked, D-alanine substituted + 24 Diphosphate  (cytosol)
   Genes: SPYM18_RS05735
   MetaNetX MNXR28778

44. Isopentadecanoyl-lipoteichoic acid synthesis n=24 unlinked D-alanine substituted (TECA3SI15)
   24 D-alanine + 24 ATP + Isopentadecanoyllipoteichoic acid (n=24), linked, unsubstituted -> 24 AMP + 24 H2O + Isopentadecanoyllipoteichoic acid (n=24), linked, D-alanine substituted + 24 Diphosphate  (cytosol)
   Genes: SPYM18_RS05735
   MetaNetX MNXR28779

45. Isohexadecanoyl-lipoteichoic acid synthesis n=24 unlinked D-alanine substituted (TECA3SI16)
   24 D-alanine + 24 ATP + Isohexadecanoyllipoteichoic acid (n=24), linked, unsubstituted -> 24 AMP + 24 H2O + Isohexadecanoyllipoteichoic acid (n=24), linked, D-alanine substituted + 24 Diphosphate  (cytosol)
   Genes: SPYM18_RS05735
   MetaNetX MNXR28781

46. myristoyl-lipoteichoic acid synthesis (n=24), linked, N-acetylglucosamine substituted (TECA5S140), EC 2.7.8.-
   Myristoyllipoteichoic acid (n=24), linked, unsubstituted + 24 UDP-N-acetyl-alpha-D-glucosamine(2-) <-> 24 H+ + Myristoyllipoteichoic acid (n=24), linked, N-acetyl-D-glucosamine + 24 UDP  (cytosol)
   Genes: SPYM18_RS01300
   MetaNetX MNXR67455

47. palmitoyl-lipoteichoic acid synthesis (n=24), linked, N-acetylglucosamine substituted (TECA5S160), EC 2.7.8.-
   Palmitoyllipoteichoic acid (n=24), linked, unsubstituted + 24 UDP-N-acetyl-alpha-D-glucosamine(2-) <-> 24 H+ + Palmitoyllipoteichoic acid (n=24), linked, N-acetyl-D-glucosamine + 24 UDP  (cytosol)
   Genes: SPYM18_RS01300
   MetaNetX MNXR67454

48. anteisopentadecanoyl-lipoteichoic acid synthesis (n=24), linked, N-acetylglucosamine substituted (TECA5SAI15), EC 2.7.8.-
   Anteisopentadecanoyllipoteichoic acid (n=24), linked, unsubstituted + 24 UDP-N-acetyl-alpha-D-glucosamine(2-) <-> Anteisopentadecanoyllipoteichoic acid (n=24), linked, N-acetyl-D-glucosamine + 24 H+ + 24 UDP  (cytosol)
   Genes: SPYM18_RS01300
   MetaNetX MNXR67461

49. isotetradecanoyl-lipoteichoic acid synthesis (n=24), linked, N-acetylglucosamine substituted (TECA5SI14), EC 2.7.8.-
   Isotetradecanoyllipoteichoic acid (n=24), linked, unsubstituted + 24 UDP-N-acetyl-alpha-D-glucosamine(2-) <-> 24 H+ + Isotetradecanoyllipoteichoic acid (n=24), linked, N-acetyl-D-glucosamine + 24 UDP  (cytosol)
   Genes: SPYM18_RS01300
   MetaNetX MNXR67459

50. isopentadecanoyl-lipoteichoic acid synthesis (n=24), linked, N-acetylglucosamine substituted (TECA5SI15), EC 2.7.8.-
   Isopentadecanoyllipoteichoic acid (n=24), linked, unsubstituted + 24 UDP-N-acetyl-alpha-D-glucosamine(2-) <-> 24 H+ + Isopentadecanoyllipoteichoic acid (n=24), linked, N-acetyl-D-glucosamine + 24 UDP  (cytosol)
   Genes: SPYM18_RS01300
   MetaNetX MNXR67460

51. isohexadecanoyl-lipoteichoic acid synthesis (n=24), linked, N-acetylglucosamine substituted (TECA5SI16), EC 2.7.8.-
   Isohexadecanoyllipoteichoic acid (n=24), linked, unsubstituted + 24 UDP-N-acetyl-alpha-D-glucosamine(2-) <-> 24 H+ + Isohexadecanoyllipoteichoic acid (n=24), linked, N-acetyl-D-glucosamine + 24 UDP  (cytosol)
   Genes: SPYM18_RS01300
   MetaNetX MNXR67462

52. UDP-N-acetylenolpyruvoylglucosamine reductase (UAPGR), EC 1.1.1.158
   H+ + NADPH + UDP-N-acetyl-3-O-(1-carboxyvinyl)-D-glucosamine -> NADP+ + UDP-N-acetylmuramate  (cytosol)
   Genes: SPYM18_RS04580
   MetaNetX MNXR55988

53. UDP-N-acetylmuramoyl-L-alanine synthetase (UAMAS), EC 6.3.2.8
   L-alanine + ATP + UDP-N-acetylmuramate -> ADP + H+ + phosphate + UDP-N-acetylmuramoyl-L-alanine  (cytosol)
   Genes: SPYM18_RS01825
   MetaNetX MNXR55986

54. UDP-N-acetylmuramoyl-L-alanyl-D-glutamate synthetase (UAMAGS), EC 6.3.2.9
   ATP + D-Glutamate + UDP-N-acetylmuramoyl-L-alanine -> ADP + H+ + phosphate + UDP-N-acetylmuramoyl-L-alanyl-D-glutamate  (cytosol)
   Genes: SPYM18_RS06640
   MetaNetX MNXR5205

55. UDP-N-acetylmuramoyl-L-alanyl-D-glutamyl-meso-2,6-diaminopimelate synthetase (UAAGDS), EC 6.3.2.13
   meso-2,6-Diaminoheptanedioate + ATP + UDP-N-acetylmuramoyl-L-alanyl-D-glutamate -> ADP + H+ + phosphate + UDP-N-acetylmuramoyl-L-alanyl-D-gamma-glutamyl-meso-2,6-diaminopimelate  (cytosol)
   MetaNetX MNXR5186

56. UDP-N-acetylmuramoyl-L-alanyl-D-glutamyl-meso-2,6-diaminopimeloyl-D-alanyl-D-alanine synthetase (UGMDDS), EC 6.3.2.15
   D-Alanyl-D-alanine + ATP + UDP-N-acetylmuramoyl-L-alanyl-D-gamma-glutamyl-meso-2,6-diaminopimelate -> ADP + H+ + phosphate + UDP-N-acetylmuramoyl-L-alanyl-D-glutamyl-meso-2,6-diaminopimeloyl-D-alanyl-D-alanine  (cytosol)
   MetaNetX MNXR5251

57. Undecaprenyl diphosphate synthase (UDCPDPS), EC 2.5.1.31
   Farnesyl diphosphate + 8 Isopentenyl diphosphate -> 8 Diphosphate + Undecaprenyl diphosphate  (cytosol)
   Genes: SPYM18_RS08760
   MetaNetX MNXR55990

Genes: SPYM18_RS01300, SPYM18_RS05750, SPYM18_RS05740, SPYM18_RS05735, SPYM18_RS05745, SPYM18_RS02140, SPYM18_RS08375, SPYM18_RS00255, SPYM18_RS04165, SPYM18_RS07210, SPYM18_RS09080, SPYM18_RS07160, SPYM18_RS00625, SPYM18_RS04415, SPYM18_RS04295, SPYM18_RS06635, SPYM18_RS06640, SPYM18_RS01825, SPYM18_RS04580, SPYM18_RS01290, SPYM18_RS08760